A KEGG organism pathway
Organism: Ralstonia pseudosolanacearum FQY_4 (Prokaryotes > Bacteria > Betaproteobacteria > Ralstonia)
Projected from a reference pathway through KEGG orthologs, so not all of it need apply to this organism.

Genes
F504_3004: DNA-directed RNA polymerase beta subunit [K03043; EC 2.7.7.6]
F504_3003: DNA-directed RNA polymerase beta' subunit [K03046; EC 2.7.7.6]
F504_2962: DNA-directed RNA polymerase alpha subunit [K03040; EC 2.7.7.6]
F504_2111: DNA-directed RNA polymerase omega subunit [K03060; EC 2.7.7.6]

Name of this pathway: RNA polymerase - Ralstonia pseudosolanacearum FQY_4
KEGG pathway rse03020
Class: Genetic Information Processing > Transcription
